Porphyrin and chlorophyll metabolism in an organism or community that the file does not name
Subsystem of universe_draft (cdanielmachado/carveme), a genome-scale metabolic model of an organism or community that the file does not name. It holds 78 reactions.
The model file names no subsystems; reactions are grouped by the subsystem or pathway that their identifiers have in BiGG, VMH, KEGG or MetaCyc, so a group may be only a fragment of its pathway.

1. Chlorophyllase, EC 3.1.1.14
   Chlorophyll a + H2O ⇌ Chlorophyllide a + Phytol  (chloroplast)

2. Chlorophyllide a demetalase
   Chlorophyllide a ⇌ Magnesium + Pheophorbide a  (chloroplast)

3. Mg-protoporphyrin IX magnesium-lyase, EC 6.6.1.1
   ATP + H2O + Magnesium + Protoporphyrin ⇌ ADP + H+ + Magnesium protoporphyrin + Phosphate  (chloroplast)

4. S-adenosyl-L-methionine:Mg-protoporphyrin IX methyltransferase
   S-Adenosyl-L-methionine + Magnesium protoporphyrin ⇌ S-Adenosyl-L-homocysteine + H+ + Magnesium protoporphyrin IX monomethyl ester  (chloroplast)

5. Uroporphyrinogen methyltransferase, EC 2.1.1.107
   2 S-Adenosyl-L-methionine + Uroporphyrinogen III ⇌ 2 S-Adenosyl-L-homocysteine + Dihydrosirohydrochlorin + 2 H+  (chloroplast)

6. Precorrin 2 dehydrogenase
   Dihydrosirohydrochlorin + H+ + Nicotinamide adenine dinucleotide phosphate ⇌ Nicotinamide adenine dinucleotide phosphate - reduced + Sirohydrochlorin  (chloroplast)

7. Sirohydrochlorin ferrochelatase, EC 4.99.1.4
   Fe2+ + Sirohydrochlorin ⇌ Siroheme  (chloroplast)

8. Mg-protoporphyrin IX monomethyl ester (oxidative) cyclase I
   H+ + Magnesium protoporphyrin IX monomethyl ester + Nicotinamide adenine dinucleotide phosphate - reduced + O2 ⇌ H2O + 13(1)-Hydroxy-magnesium-protoporphyrin IX 13-monomethyl ester + Nicotinamide adenine dinucleotide phosphate  (chloroplast)

9. Mg-protoporphyrin IX monomethyl ester (oxidative) cyclase II, EC 1.14.13.81
   2 H+ + 13(1)-Hydroxy-magnesium-protoporphyrin IX 13-monomethyl ester + Nicotinamide adenine dinucleotide phosphate - reduced + O2 ⇌ 2 H2O + Nicotinamide adenine dinucleotide phosphate + 13(1)-Oxo-magnesium-protoporphyrin IX 13-monomethyl ester  (chloroplast)

10. Mg-protoporphyrin IX monomethyl ester (oxidative) cyclase III
   Nicotinamide adenine dinucleotide phosphate - reduced + O2 + 13(1)-Oxo-magnesium-protoporphyrin IX 13-monomethyl ester ⇌ Divinylprotochlorophyllide a + 2 H2O + Nicotinamide adenine dinucleotide phosphate  (chloroplast)

11. Divinylprotochlorophyllide oxidoreductase (light-dependent, 450 nm)
   Divinylprotochlorophyllide a + H+ + Nicotinamide adenine dinucleotide phosphate - reduced + Photon (417 to 472 nm, indigo/blue) ⇌ Divinyl chlorophyllide a + Nicotinamide adenine dinucleotide phosphate  (chloroplast)

12. Divinyl chlorophyllide vinyl-reductase, EC 1.3.1.75
   Divinyl chlorophyllide a + H+ + Nicotinamide adenine dinucleotide phosphate - reduced ⇌ Chlorophyllide a + Nicotinamide adenine dinucleotide phosphate  (chloroplast)

13. Chlorophyllide a oxidase
   Chlorophyllide a + O2 ⇌ Chlorophyllide b + H2O  (chloroplast)

14. Protochlorophyllide oxidoreductase (light-dependent, 450 nm)
   H+ + Nicotinamide adenine dinucleotide phosphate - reduced + Protochlorophyllide a + Photon (417 to 472 nm, indigo/blue) ⇌ Chlorophyllide a + Nicotinamide adenine dinucleotide phosphate  (chloroplast)

15. Protochlorophyllide oxidoreductase (light-dependent, 648 nm)
   H+ + Nicotinamide adenine dinucleotide phosphate - reduced + Protochlorophyllide a + Photon (608 to 666 nm, orange/red) ⇌ Chlorophyllide a + Nicotinamide adenine dinucleotide phosphate  (chloroplast)

16. Protochlorophyllide reductase (light-independent)
   ATP + H+ + H2O + Protochlorophyllide a ⇌ ADP + Chlorophyllide a + Phosphate  (chloroplast)

17. Divinylprotochlorophyllide oxidoreductase (light-dependent, 648 nm)
   Divinylprotochlorophyllide a + H+ + Nicotinamide adenine dinucleotide phosphate - reduced + Photon (608 to 666 nm, orange/red) ⇌ Divinyl chlorophyllide a + Nicotinamide adenine dinucleotide phosphate  (chloroplast)

18. Divinylprotochlorophyllide vinyl-reductase
   Divinylprotochlorophyllide a + H+ + Nicotinamide adenine dinucleotide phosphate - reduced ⇌ Nicotinamide adenine dinucleotide phosphate + Protochlorophyllide a  (chloroplast)

19. Pheophorbide demethoxycarbonylase
   3 H+ + Pheophorbide a ⇌ Methyl formate + Pyropheophorbide a  (chloroplast)

20. Chlorophyll a synthase (geranylgeranyl), EC 2.5.1, 2.5.1.62
   Chlorophyllide a + Geranylgeranyl diphosphate ⇌ H+ + Geranylgeranyl-Chlorophyllide a + Diphosphate  (thylakoid)

21. Geranylgeranyl-chlorophyllide a reductase, EC 1.3.1.83
   3 H+ + Geranylgeranyl-Chlorophyllide a + 3 Nicotinamide adenine dinucleotide phosphate - reduced ⇌ Chlorophyll a + 3 Nicotinamide adenine dinucleotide phosphate  (thylakoid)

22. Chlorophyll a demetalase
   H+ + Chlorophyll a ⇌ Magnesium + Pheophytin a  (thylakoid)

23. Chlorophyll a epimerase
   Chlorophyll a ⇌ Chlorophyll a'  (thylakoid)

24. Chlorophyll a synthase (phytyl), EC 2.5.1.62
   Chlorophyllide a + Phytyl diphosphate ⇌ H+ + Chlorophyll a + Diphosphate  (thylakoid)

25. Chlorophyll b synthase (geranylgeranyl)
   Chlorophyllide b + Geranylgeranyl diphosphate ⇌ H+ + Geranylgeranyl-Chlorophyllide b + Diphosphate  (thylakoid)

26. Geranylgeranyl-chlorophyllide b reductase
   3 H+ + Geranylgeranyl-Chlorophyllide b + 3 Nicotinamide adenine dinucleotide phosphate - reduced ⇌ Chlorophyll b + 3 Nicotinamide adenine dinucleotide phosphate  (thylakoid)

27. Chlorophyll b synthase (phytyl), EC 2.5.1.62
   Chlorophyllide b + Phytyl diphosphate ⇌ H+ + Chlorophyll b + Diphosphate  (thylakoid)

28. Cob(I)yrinic acid a,c-diamide adenosyltransferase, EC 2.5.1.17
   ATP + H+ + Cob(I)yrinate a,c diamide ⇌ Inorganic triphosphate + Adenosyl cobyrinate diamide  (cytosol)

29. Heme A synthase, EC 1.3
   H2O + Heme O ⇌ 4 H+ + Heme A C49H55FeN4O6  (cytosol)

30. Heme c ligase (mitochondria), EC 4.4.1.17
   Protoheme + Apocytochrome c ⇌ Cytochrome c  (mitochondria)

31. Heme O synthase  mitochondrial, EC 2.5.1.-
   Farnesyl diphosphate + H2O + Protoheme ⇌ Heme O + Diphosphate  (mitochondria)

32. Heme a synthase (mitochondria), EC 1.3
   H2O + Heme O ⇌ 5 H+ + Heme A C49H55FeN4O6  (mitochondria)

33. Heme O monooxygenase  mitochondrial
   Heme O + Nicotinamide adenine dinucleotide - reduced + O2 ⇌ H2O + Heme A C49H55FeN4O6 + Nicotinamide adenine dinucleotide  (mitochondria)

34. Heme o synthase (mitochondria), EC 2.5.1.-
   Farnesyl diphosphate + H2O + Protoheme ⇌ H+ + Heme O + Diphosphate  (mitochondria)

35. Mg-protoporphyrin IX magnesium-lyase, EC 6.6.1.1
   ATP + H2O + Magnesium + Protoporphyrin ⇌ ADP + 3 H+ + Phosphate + Magnesium protoporphyrin  (cytosol)

36. S-adenosyl-L-methionine magnesium-protoporphyrin-IX O-methyltransferase, EC 2.1.1.11
   S-Adenosyl-L-methionine + Magnesium protoporphyrin ⇌ S-Adenosyl-L-homocysteine + Magnesium protoporphyrin monomethyl ester  (cytosol)

37. Precorrin-4 C11-methyltransferase, EC 2.1.1.133
   S-Adenosyl-L-methionine + Precorrin 4 ⇌ S-Adenosyl-L-homocysteine + H+ + Precorrin 5  (cytosol)

38. Precorrin-3B C17-methyltransferase, EC 2.1.1.131
   S-Adenosyl-L-methionine + Precorrin 3B ⇌ S-Adenosyl-L-homocysteine + 3 H+ + Precorrin 4  (cytosol)

39. Precorrin-2 C20-methyltransferase, EC 2.1.1.130
   S-Adenosyl-L-methionine + Dihydrosirohydrochlorin ⇌ S-Adenosyl-L-homocysteine + H+ + Precorrin 3 A  (cytosol)

40. Precorrin-6Y C5,15-methyltransferase (decarboxylating), EC 2.1.1.132
   2 S-Adenosyl-L-methionine + Precorrin 6B ⇌ 2 S-Adenosyl-L-homocysteine + CO2 + 2 H+ + Precorrin 8  (cytosol)

41. Precorrin 3A + Oxygen <=> Precorrin 3B
   H+ + 0.5 O2 + Precorrin 3 A ⇌ Precorrin 3B  (cytosol)

42. magnesium-protoporphyrin-IX 13-monomethyl ester,NADPH oxygen oxidoreductase (hydroxylating), EC 1.14.13.81
   H+ + Nicotinamide adenine dinucleotide phosphate - reduced + O2 + Magnesium protoporphyrin monomethyl ester ⇌ H2O + Nicotinamide adenine dinucleotide phosphate + 13(1)-Hydroxy-magnesium-protoporphyrin IX 13-monomethyl ester  (cytosol)

43. magnesium-protoporphyrin-IX 13-monomethyl ester,NADPH h2o oxidoreductase (hydroxylating)
   H2O + Nicotinamide adenine dinucleotide phosphate + Magnesium protoporphyrin monomethyl ester ⇌ H+ + Nicotinamide adenine dinucleotide phosphate - reduced + 13(1)-Hydroxy-magnesium-protoporphyrin IX 13-monomethyl ester  (cytosol)

44. Magnesium-protoporphyrin-IX 13-monomethyl ester,NADPH oxygen oxidoreductase (hydroxylating), EC 1.14.13.81
   H+ + Nicotinamide adenine dinucleotide phosphate - reduced + O2 + 13(1)-Hydroxy-magnesium-protoporphyrin IX 13-monomethyl ester ⇌ 2 H2O + Nicotinamide adenine dinucleotide phosphate + 13(1)-Oxo-magnesium-protoporphyrin IX 13-monomethyl ester  (cytosol)

45. Magnesium-protoporphyrin-IX 13-monomethyl ester,NADPH
   Nicotinamide adenine dinucleotide phosphate + 13(1)-Hydroxy-magnesium-protoporphyrin IX 13-monomethyl ester ⇌ H+ + Nicotinamide adenine dinucleotide phosphate - reduced + 13(1)-Oxo-magnesium-protoporphyrin IX 13-monomethyl ester  (cytosol)

46. Magnesium-protoporphyrin-IX 13-monomethyl ester NADPH oxygen oxidoreductase (hydroxylating), EC 1.14.13.81
   H+ + Nicotinamide adenine dinucleotide phosphate - reduced + O2 + 13(1)-Oxo-magnesium-protoporphyrin IX 13-monomethyl ester ⇌ 2 H2O + Nicotinamide adenine dinucleotide phosphate + Divinylprotochlorophyllide  (cytosol)

47. Divinyl protochlorophyllide a 8-vinyl-reductase, EC 1.3.1.75
   H+ + Nicotinamide adenine dinucleotide phosphate - reduced + Divinylprotochlorophyllide ⇌ Nicotinamide adenine dinucleotide phosphate + Protochlorophyllide  (cytosol)

48. Protochlorophyllide oxidoreductase, EC 1.3.1.33
   H+ + Nicotinamide adenine dinucleotide phosphate - reduced + Protochlorophyllide ⇌ Nicotinamide adenine dinucleotide phosphate + Chlorophyllide a  (cytosol)

49. Chlorophyll a synthase, EC 2.5.1.62
   H+ + Chlorophyllide a + Phytyl diphosphate ⇌ Diphosphate + Chlorophyll a  (cytosol)

50. magnesium-protoporphyrin-IX 13-monomethyl ester,NADPH
   Nicotinamide adenine dinucleotide phosphate + 13(1)-Oxo-magnesium-protoporphyrin IX 13-monomethyl ester ⇌ H+ + Nicotinamide adenine dinucleotide phosphate - reduced + Divinylprotochlorophyllide  (cytosol)

51. Precorrin-6A reductase, EC 1.3.1.54
   H+ + Nicotinamide adenine dinucleotide phosphate - reduced + Precorrin 6A ⇌ Nicotinamide adenine dinucleotide phosphate + Precorrin 6B  (cytosol)

52. Hydrogenobyrinate  <=> Hydrogenobyrinate a,c diamide
   2 ATP + 2 L-Glutamine + H2O + Hydrogenobyrinate ⇌ 2 ADP + 2 L-Glutamate + H+ + Diphosphate + Hydrogenobyrinate a,c diamide  (cytosol)

53. Hydrogenobyrinate  <=> Hydrogenobyrinate a,c diamide
   2 ATP + 2 L-Glutamine + H2O + Reduced ferredoxin + Hydrogenobyrinate ⇌ 2 ADP + 2 L-Glutamate + H+ + Diphosphate + Hydrogenobyrinate a,c diamide + Oxidized ferredoxin  (cytosol)

54. Sirohydrochlorin dehydrogenase
   Dihydrosirohydrochlorin + Nicotinamide adenine dinucleotide phosphate ⇌ H+ + Nicotinamide adenine dinucleotide phosphate - reduced + Sirohydrochlorin  (cytosol)

55. Uroporphyrinogen decarboxylase (uroporphyrinogen I), EC 4.1.1.37
   4 H+ + Uroporphyrinogen I ⇌ 4 CO2 + Coproporphyrinogen I  (cytosol)

56. Apoferritin Fe3-loading reaction (spontaneous)
   Apoferritin + Fe3+ ⇌ Transferrin[Fe(III)]2  (chloroplast)

57. Transferrin[Fe(II)]2:NAD+ oxidoreductase, EC 1.16.1.2
   H+ + Nicotinamide adenine dinucleotide - reduced + Transferrin[Fe(III)]2 ⇌ Nicotinamide adenine dinucleotide + Transferrin[Fe(II)]2  (chloroplast)

58. Release of Fe(II) from transferrin
   Transferrin[Fe(II)]2 ⇌ Apotransferrin + Fe2+  (chloroplast)

59. Ferrochelatase, EC 4.99.1.1
   Fe2+ + Protoporphyrin ⇌ Protoheme  (chloroplast)

60. Heme c ligase (chloroplast), EC 4.4.1.17
   Apocytochrome c + Protoheme ⇌ Cytochrome c  (chloroplast)

61. Heme oxygenase, EC 1.14.99.3
   3 H+ + 3 Nicotinamide adenine dinucleotide phosphate - reduced + 3 O2 + Protoheme ⇌ Biliverdin + Carbon monoxide + Fe2+ + 3 H2O + 3 Nicotinamide adenine dinucleotide phosphate  (chloroplast)

62. Biliverdin reductase (nad(p)h), EC 1.3.1.24
   Biliverdin + H+ + Nicotinamide adenine dinucleotide phosphate - reduced ⇌ Bilirubin + Nicotinamide adenine dinucleotide phosphate  (chloroplast)

63. Ferroxidase, EC 1.16.3.1
   4 Fe2+ + 4 H+ + O2 ⇌ 4 Fe3+ + 2 H2O  (chloroplast)

64. Coproporphyrinogen I oxidase
   Coproporphyrinogen I + Nicotinamide adenine dinucleotide phosphate ⇌ Coproporphyrin I + 5 H+ + Nicotinamide adenine dinucleotide phosphate - reduced  (chloroplast)

65. Coproporphyrinogen III oxidase
   Coproporphyrinogen III + 6 Nicotinamide adenine dinucleotide phosphate ⇌ Coproporphyrin III + 6 Nicotinamide adenine dinucleotide phosphate - reduced  (chloroplast)

66. Coproporphyrinogen III oxidase (O2 required), EC 1.3.3.3
   Coproporphyrinogen III + 2 H+ + 2 O2 ⇌ 2 CO2 + 2 Hydrogen peroxide + Protoporphyrinogen IX  (chloroplast)

67. Protoporphyrinogen IX oxidase, EC 1.3.3.4
   3 O2 + Protoporphyrinogen IX ⇌ 3 Hydrogen peroxide + Protoporphyrin  (chloroplast)

68. Glutamate-1-semialdehyde aminotransferase, EC 5.4.3.8
   L-Glutamate 1-semialdehyde ⇌ 5-Amino-4-oxopentanoate + H+  (chloroplast)

69. Porphobilinogen synthase, EC 4.2.1.24
   2 5-Amino-4-oxopentanoate + H+ ⇌ 2 H2O + Porphobilinogen  (chloroplast)

70. Porphobilinogen deaminase, EC 4.3.1.8
   H2O + 4 Porphobilinogen ⇌ Hydroxymethylbilane + 4 Ammonium  (chloroplast)

71. Uroporphyrinogen I synthase
   Hydroxymethylbilane ⇌ H2O + Uroporphyrinogen I  (chloroplast)

72. Uroporphyrinogen I reductase
   Nicotinamide adenine dinucleotide phosphate - reduced + Uroporphyrinogen I ⇌ 7 H+ + Nicotinamide adenine dinucleotide phosphate + Uroporphyrin I  (chloroplast)

73. Uroporphyrinogen decarboxylase (uroporphyrinogen I), EC 4.1.1.37
   4 H+ + Uroporphyrinogen I ⇌ 4 CO2 + Coproporphyrinogen I  (chloroplast)

74. Uroporphyrinogen III synthase, EC 4.2.1.75
   Hydroxymethylbilane ⇌ H2O + Uroporphyrinogen III  (chloroplast)

75. Uroporphyrinogen III oxidase
   Nicotinamide adenine dinucleotide phosphate + Uroporphyrinogen III ⇌ 5 H+ + Nicotinamide adenine dinucleotide phosphate - reduced + Uroporphyrin III  (chloroplast)

76. Uroporphyrinogen decarboxylase (uroporphyrinogen III), EC 4.1.1.37
   4 H+ + Uroporphyrinogen III ⇌ 4 CO2 + Coproporphyrinogen III  (chloroplast)

77. Glutamyl-tRNA reductase, EC 1.2.1.70
   L-Glutamyl-tRNA(Glu) + H+ + Nicotinamide adenine dinucleotide phosphate - reduced ⇌ L-Glutamate 1-semialdehyde + Nicotinamide adenine dinucleotide phosphate + TRNA (Glu)  (chloroplast)

78. Glutamyl-tRNA synthetase, EC 6.1.1.24
   ATP + L-Glutamate + TRNA (Glu) ⇌ AMP + L-Glutamyl-tRNA(Glu) + Diphosphate  (chloroplast)